Organism: Homo sapiens
Category: Metabolite Pathway / Metabolic

Summary
A triglyceride (TG, triacylglycerol, TAG, or triacylglyceride) is an ester derived from glycerol and three fatty acids. Triglycerides are the main constituents of body fat in humans and other animals, as well as vegetable fat. They are also present in the blood to enable the bidirectional transference of adipose fat and blood glucose from the liver, and are a major component of human skin oils. (Wikipedia) De novo biosynthesis of triglycerides is also known as the phosphatidic acid pathway, and it is mainly associated with the liver and adipose tissue. All membrane-localized enzymes are coloured dark green in the image. First, dihydroxyacetone phosphate (or glycerone phosphate) from glycolysis is used by the cytosolic enzyme glycerol-3-phosphate dehydrogenase [NAD(+)] to synthesize sn-glycerol 3-phosphate. Second, the mitochondrial outer membrane enzyme glycerol-3-phosphate acyltransferase esterifies an acyl-group to the sn-1 position of sn-glycerol 3-phosphate to form 1-acyl-sn-glycerol 3-phosphate (lysophosphatidic acid or LPA). The next three steps are localized to the endoplasmic reticulum membrane. The enzyme 1-acyl-sn-glycerol-3-phosphate acyltransferase converts LPA into phosphatidic acid (1,2-diacyl-sn-glycerol 3-phosphate) by esterifying an acyl-group to the sn-2 position of the glycerol backbone. Next, magnesium-dependent phosphatidate phosphatase catalyzes the conversion of phosphatidic acid into diacylglycerol. Last, the enzyme diacylglycerol O-acyltransferase synthesizes triacylglycerol from diacylglycerol and a fatty acyl-CoA.

Proteins
Glycerol-3-phosphate acyltransferase 1, mitochondrial (GPAM, Q9HCL2); Glycerol-3-phosphate dehydrogenase [NAD(+)], cytoplasmic (GPD1, P21695); 1-acyl-sn-glycerol-3-phosphate acyltransferase alpha (AGPAT1, Q99943); Diacylglycerol O-acyltransferase 1 (DGAT1, O75907); Phosphatidate phosphatase LPIN1 (LPIN1, Q14693)

Metabolites
Coenzyme A; DG(21:0/i-17:0/0:0); Dihydroxyacetone phosphate; Glycerol 3-phosphate; Heneicosanoyl-CoA; Hydrogen Ion; Isoheptadecanoyl-CoA; Isotridecanoyl-CoA; LPA(21:0/0:0); NAD; NADH; PA(21:0/i-17:0); Phosphate; TG(21:0/i-17:0/i-13:0); Water

Reactions
1. NADH + Dihydroxyacetone phosphate + Hydrogen Ion => NAD + Glycerol 3-phosphate; catalyst: Glycerol-3-phosphate dehydrogenase [NAD(+)], cytoplasmic (GPD1)
2. Heneicosanoyl-CoA + Glycerol 3-phosphate => Coenzyme A + LPA(21:0/0:0); catalyst: Glycerol-3-phosphate acyltransferase 1, mitochondrial (GPAM)
3. LPA(21:0/0:0) + Isoheptadecanoyl-CoA => Coenzyme A + PA(21:0/i-17:0); catalyst: 1-acyl-sn-glycerol-3-phosphate acyltransferase alpha (AGPAT1)
4. Water + PA(21:0/i-17:0) => DG(21:0/i-17:0/0:0) + Phosphate; catalyst: Phosphatidate phosphatase LPIN1 (LPIN1)
5. DG(21:0/i-17:0/0:0) + Isotridecanoyl-CoA => Coenzyme A + TG(21:0/i-17:0/i-13:0); catalyst: Diacylglycerol O-acyltransferase 1 (DGAT1)

Linked pathways
Glycolysis via Dihydroxyacetone phosphate

References
PMID 18238778, PMID 21873652, PMID 16214399, PMID 8944226, PMID 24549054, PMID 7772607, PMID 14702039, PMID 17974005

Pathway: De Novo Triacylglycerol Biosynthesis TG(21:0/i-17:0/i-13:0) (SMP0035826, PW036728)